alpha-Linolenic acid metabolism in an organism or community that the file does not name
Subsystem of Model Exported from COBRA Toolbox (ashi198/GSMM_internship), a genome-scale metabolic model of an organism or community that the file does not name. It holds 5 reactions and 2 genes.
The model file names no subsystems; reactions are grouped by the subsystem or pathway that their identifiers have in BiGG, VMH, KEGG or MetaCyc, so a group may be only a fragment of its pathway.

reaction | equation | compartment | EC | gene rule | PMID
rxn07649 | H2O + Phosphatidylcholine ⇌ 1-Acyl-sn-glycero-3-phosphocholine + (9Z,12Z,15Z)-Octadecatrienoic acid | unknownCompartment1 | - | COBRAProtein364 [WP_102299109.1] | -
rxn07650 | H2O + Phosphatidylcholine ⇌ 2-Acyl-sn-glycero-3-phosphocholine + (9Z,12Z,15Z)-Octadecatrienoic acid | unknownCompartment1 | - | COBRAProtein364 [WP_102299109.1] | -
rxn07681 | Acetyl-CoA + OPC6-CoA ⇌ CoA + 3-Oxo-OPC8-CoA | unknownCompartment1 | - | COBRAProtein198 [WP_102296568.1] | -
rxn07685 | Acetyl-CoA + OPC4-CoA ⇌ CoA + 3-Oxo-OPC6-CoA | unknownCompartment1 | - | COBRAProtein198 [WP_102296568.1] | -
rxn07689 | Acetyl-CoA + (+)-7-Isojasmonic acid CoA ⇌ CoA + 3-Oxo-OPC4-CoA | unknownCompartment1 | - | COBRAProtein198 [WP_102296568.1] | -

Genes: COBRAProtein364, COBRAProtein198